Propanoate metabolism in an organism or community that the file does not name
Subsystem of bin34_IDBA_re-assembly_contigs.fa_assembly.RAST.mdl (vicru93/Community-scale-metabolic-modelling-in-AD), a genome-scale metabolic model of an organism or community that the file does not name. It holds 6 reactions and 24 genes.
The model file names no subsystems; reactions are grouped by the subsystem or pathway that their identifiers have in BiGG, VMH, KEGG or MetaCyc, so a group may be only a fragment of its pathway.

- Methylisocitrate ⇌ Pyruvate + Succinate in the cytosol. (2S,3R)-3-hydroxybutane-1,2,3-tricarboxylate pyruvate-lyase (succinate-forming) (EC 4.1.3.30), encoded by bin34_IDBA_re-assembly_contigs.fa_assembly.RAST.CDS.878 and bin34_IDBA_re-assembly_contigs.fa_assembly.RAST.CDS.1358_mRNA and bin34_IDBA_re-assembly_contigs.fa_assembly.RAST.CDS.2107_mRNA and bin34_IDBA_re-assembly_contigs.fa_assembly.RAST.CDS.1358 and bin34_IDBA_re-assembly_contigs.fa_assembly.RAST.CDS.2107.
- NADH + H+ + Propanal ⇌ NAD + Optal in the cytosol. Propane-1,3-diol:NAD+ 1-oxidoreductase (EC 1.1.1.202, 1.1.1.1), encoded by bin34_IDBA_re-assembly_contigs.fa_assembly.RAST.CDS.635 and bin34_IDBA_re-assembly_contigs.fa_assembly.RAST.CDS.298 and bin34_IDBA_re-assembly_contigs.fa_assembly.RAST.CDS.298_mRNA and bin34_IDBA_re-assembly_contigs.fa_assembly.RAST.CDS.1462_mRNA and bin34_IDBA_re-assembly_contigs.fa_assembly.RAST.CDS.1462.
- CoA + 2-Oxobutyrate + 2 Oxidizedferredoxin → CO2 + H+ + Propionyl-CoA + 2 Reducedferredoxin in the cytosol. 2-oxobutanoate:ferredoxin 2-oxidoreductase (CoA-propanoylating) (EC 1.2.7.2, 1.2.7.1), encoded by bin34_IDBA_re-assembly_contigs.fa_assembly.RAST.CDS.784_mRNA and bin34_IDBA_re-assembly_contigs.fa_assembly.RAST.CDS.785 and bin34_IDBA_re-assembly_contigs.fa_assembly.RAST.CDS.784 and bin34_IDBA_re-assembly_contigs.fa_assembly.RAST.CDS.783_mRNA and bin34_IDBA_re-assembly_contigs.fa_assembly.RAST.CDS.783.
- H2O + Oxaloacetate + Propionyl-CoA → CoA + H+ + 2-Methylcitrate in the cytosol. propanoyl-CoA:oxaloacetate C-propanoyltransferase (thioester-hydrolysing, 1-carboxyethyl-forming) (EC 4.1.3.31, 2.3.3.5), encoded by bin34_IDBA_re-assembly_contigs.fa_assembly.RAST.CDS.1359_mRNA and bin34_IDBA_re-assembly_contigs.fa_assembly.RAST.CDS.1359.
- 2-Methylcitrate ⇌ H2O + cis-2-Methylaconitate in the cytosol. 2-Hydroxybutane-1,2,3-tricarboxylate hydro-lyase (EC 4.2.1.79), encoded by bin34_IDBA_re-assembly_contigs.fa_assembly.RAST.CDS.1357_mRNA and bin34_IDBA_re-assembly_contigs.fa_assembly.RAST.CDS.1344 and bin34_IDBA_re-assembly_contigs.fa_assembly.RAST.CDS.1357 and bin34_IDBA_re-assembly_contigs.fa_assembly.RAST.CDS.2108 and bin34_IDBA_re-assembly_contigs.fa_assembly.RAST.CDS.1344_mRNA and bin34_IDBA_re-assembly_contigs.fa_assembly.RAST.CDS.2108_mRNA.
- Phosphate + Propionyl-CoA ⇌ CoA + Propionyl phosphate in the cytosol. propanoyl-CoA:phosphate propanoyltransferase (EC 2.3.1.-, 2.3.1.8, 2.3.1.222), encoded by bin34_IDBA_re-assembly_contigs.fa_assembly.RAST.CDS.2081.